ROS detoxification in Homo sapiens
Subsystem of blankName (saracardoso/Metabolic_Models), a genome-scale metabolic model of Homo sapiens. It holds 10 reactions and 4 genes.

1. MAR03960, EC 1.15.1.1
   2 H+ + 2 O2- => H2O2 + O2  (cytosol)
   Genes: SOD3 or SOD2 or SOD1
   Evidence: PMID 17603022, 6240978, 7876265 Closed in the default model.

2. MAR03980, EC 1.11.1.6
   2 H2O2 => 2 H2O + O2  (cytosol)
   Genes: CAT
   Evidence: PMID 12054464, 1657986 Closed in the default model.

3. MAR03982, EC 1.11.1.6
   2 H2O2 => 2 H2O + O2  (mitochondria)
   Genes: CAT
   Evidence: PMID 12054464, 1657986

4. MAR04767, EC 2.4.1.95
   bilirubin + bilirubin-bisglucuronoside => 2 bilirubin-monoglucuronoside  (endoplasmic reticulum)

5. MAR06608
   hydroxide => hydroxyl radical  (cytosol) Closed in the default model.

6. MAR08409, EC 1.15.1.1
   2 H+ + 2 O2- => H2O2 + O2  (extracellular)
   Genes: SOD3 Closed in the default model.

7. MAR08410, EC 1.15.1.1
   2 H+ + 2 O2- => H2O2 + O2  (mitochondria)
   Genes: SOD2

8. MAR08413, EC 1.15.1.1
   2 H+ + 2 O2- => H2O2 + O2  (nucleus)
   Genes: SOD1

9. MAR08415, EC 1.15.1.1
   2 H+ + 2 O2- => H2O2 + O2  (peroxisome)
   Genes: SOD1

10. Catalase (MAR12125)
   2 H2O2 => 2 H2O + O2  (endoplasmic reticulum)

Genes: SOD3, SOD2, SOD1, CAT